One subsystem of P.putidaF1_draft.xml (federatedcloud/DouglasMetabolicModels), a genome-scale metabolic model of an organism or community that the file does not name: 6 reactions and 6 genes.

- 7 8 Dihydrofolate + H + Nicotinamide adenine dinucleotide phosphate reduced ⇌ NADP+ + 5 6 7 8 Tetrahydrofolate in the cytosol. dihydrofolate reductase (EC 1.5.1.3), encoded by Pput_5005.
- 10 Formyltetrahydrofolate + N1 5 Phospho D ribosyl glycinamide ⇌ N2 Formyl N1 5 phospho D ribosyl glycinamide + H + 5 6 7 8 Tetrahydrofolate in the cytosol. phosphoribosylglycinamide formyltransferase (EC 2.1.2.2), encoded by Pput_4054.
- 5 10 Methylenetetrahydrofolate + NADP+ ⇌ 5 10 Methenyltetrahydrofolate + Nicotinamide adenine dinucleotide phosphate reduced in the cytosol. methylenetetrahydrofolate dehydrogenase NADP (EC 1.5.1.5), encoded by Pput_3472.
- H2O + 5 10 Methenyltetrahydrofolate ⇌ 10 Formyltetrahydrofolate + H in the cytosol. methenyltetrahydrofolate cyclohydrolase (EC 3.5.4.9), encoded by Pput_3472.
- 10 Formyltetrahydrofolate + H2O → Formate + H + 5 6 7 8 Tetrahydrofolate in the cytosol. formyltetrahydrofolate deformylase (EC 3.5.1.10), encoded by Pput_0349 or Pput_4356.
- 2 H + 5 10 Methylenetetrahydrofolate + Nicotinamide adenine dinucleotide phosphate reduced → 5 Methyltetrahydrofolate + NADP+ in the cytosol. 5 10 methylenetetrahydrofolatereductase NADPH (EC 1.5.1.20), encoded by Pput_4850.

Subsystem: One Carbon pool by folate